Diaphorobacter-nitroreducens (paromita98/RECONSTRUCTION-OF-GENOME-SCALE-METABOLIC-MODEL): coenzyme B biosynthesis
Organism: Diaphorobacter nitroreducens
4 reactions and 2 genes.

- NAD + Isocitrate => CO2 + NADH + 2-Oxoglutarate in the cytosol. Isocitrate:NAD+ oxidoreductase (decarboxylating) (EC 1.1.1.87, 1.1.1.286), encoded by NZ_CP016278_1_191633_190542 or NZ_CP016278_1_432161_431091.
- NAD + Homoisocitrate => CO2 + NADH + 2-Oxoadipate in the cytosol. (1R,2S)-1-hydroxybutane-1,2,4-tricarboxylate:NAD+ oxidoreductase (decarboxylating) (EC 1.1.1.87, 1.1.1.286), encoded by NZ_CP016278_1_191633_190542 or NZ_CP016278_1_432161_431091.
- NAD + D-threo-Isocitric acid => CO2 + NADH + 2-Oxoglutarate in the cytosol. Isocitrate:NAD+ oxidoreductase (decarboxylating) (EC 1.1.1.87, 1.1.1.286), encoded by NZ_CP016278_1_191633_190542 or NZ_CP016278_1_432161_431091.
- NAD + D-erythro-Isocitric acid => CO2 + NADH + 2-Oxoglutarate in the cytosol. Isocitrate:NAD+ oxidoreductase (decarboxylating) (EC 1.1.1.87, 1.1.1.286), encoded by NZ_CP016278_1_191633_190542 or NZ_CP016278_1_432161_431091.